A KEGG organism pathway
Organism: Rhizobium sp. ACO-34A (Prokaryotes > Bacteria > Alphaproteobacteria > Rhizobium)
Derived from the reference map by orthology, which does not show that the pathway is active here.
Only part of this genome's gene assignments is listed here.

Interactions and regulation (reference wiring, genes placed by orthology):
* Key: -> activation, -| inhibition, => induced expression, =| repressed expression, --- binding, -+- dissociation, ..> indirect effect, -/- lost interaction, ... state change.
* ACO34A_00880 [cheR] -> ACO34A_02435 [mcp]/ACO34A_16745 [mcp] (methylation, inhibition)
* D-Ribose -> ACO34A_17255 [rbsB] group (ACO34A_17255 [rbsB], ACO34A_25165 [rbsB], ACO34A_25695 [rbsB], ACO34A_26365 [rbsB], ACO34A_26460 [rbsB])
* Dipeptide -> ACO34A_00760 [dppA]/ACO34A_25635 [dppA]

Genes:
* ACO34A_00880: chemotaxis protein CheR [K00575; EC 2.1.1.80]
* motB (ACO34A_04390): chemotaxis protein MotB [K02557]
* ACO34A_02435: globin-coupled sensor protein [K03406]
* ACO34A_16745: globin-coupled sensor protein [K03406]
* ACO34A_17255: ribose transport system substrate-binding protein [K10439]
* ACO34A_25165: ribose transport system substrate-binding protein [K10439]
* ACO34A_25695: ribose transport system substrate-binding protein [K10439]
* ACO34A_26365: ribose transport system substrate-binding protein [K10439]
* ACO34A_26460: ribose transport system substrate-binding protein [K10439]
* ACO34A_00760: dipeptide transport system substrate-binding protein [K12368]
* ACO34A_25635: dipeptide transport system substrate-binding protein [K12368]

The pathway described above: Bacterial chemotaxis - Rhizobium sp. ACO-34A
KEGG pathway rhia02030
Class: Cellular Processes > Cell motility
